One subsystem of SRR9220472.asm1 (Gibbons-Lab/2021_microbiome_course_data), a genome-scale metabolic model of an organism or community that the file does not name: 6 reactions and 4 genes.
The model file names no subsystems; reactions are grouped by the subsystem or pathway that their identifiers have in BiGG, VMH, KEGG or MetaCyc, so a group may be only a fragment of its pathway.

1. N-Acetylneuraminate pyruvate-lyase, EC 2.5.1.56
   N-Acetyl-D-mannosamine + H2O + Phosphoenolpyruvate <-> N-Acetylneuraminate + Phosphate  (cytosol)

2. Murein D,D-carboxypeptidase (murein5p3p) (periplasm), EC 3.4.16.4
   H2O + Two linked disacharide pentapeptide and tripeptide murein units (uncrosslinked, middle of chain) -> D-Alanine + Two linked disacharide tetrapeptide and tripeptide murein units (uncrosslinked, middle of chain)  (periplasm)

3. Murein polymerizing transglycosylase
   2 Undecaprenyl-diphospho-N-acetylmuramoyl-(N-acetylglucosamine)-L-ala-D-glu-meso-2,6-diaminopimeloyl-D-ala-D-ala [cytosol] -> 2 H+ [cytosol] + Two linked disacharide pentapeptide murein units (uncrosslinked, middle of chain) [periplasm] + 2 Undecaprenyl diphosphate [cytosol]
   Genes: k141_15_129 or k141_17_49 or k141_20_172 or k141_20_39 or (k141_15_129 and k141_17_49) or (k141_15_129 and k141_20_172)

4. Murein crosslinking transpeptidase 1A:(A2pm->D-ala) (periplasm)
   Two linked disacharide pentapeptide murein units (uncrosslinked, middle of chain) -> D-Alanine + Two disacharide linked murein units, pentapeptide crosslinked tetrapeptide (A2pm->D-ala) (middle of chain)  (periplasm)
   Genes: k141_17_49 or k141_20_172 or k141_20_39

5. Murein L,D-carboxypeptidase (murein5px4p) (periplasm), EC 3.4.17.13
   H2O + Two disacharide linked murein units, pentapeptide crosslinked tetrapeptide (A2pm->D-ala) (middle of chain) -> D-Alanyl-D-alanine + Two disacharide linked murein units, tripeptide crosslinked tetrapeptide (A2pm->D-ala) (middle of chain)  (periplasm)

6. Murein crosslinking transpeptidase 1B:(A2pm->A2pm) (periplasm)
   Two linked disacharide pentapeptide murein units (uncrosslinked, middle of chain) -> D-Alanyl-D-alanine + Two disacharide linked murein units, pentapeptide corsslinked tripeptide (A2pm->A2pm) (middle of chain)  (periplasm)
   Genes: k141_17_49 or k141_20_172 or k141_20_39

Genes: k141_17_49, k141_20_172, k141_20_39, k141_15_129

Subsystem: Murein Biosynthesis